Serotonin and melatonin biosynthesis in Homo sapiens
Subsystem of LIHC (SysBioChalmers/EnzymeConstrained_humanModels), a genome-scale metabolic model of Homo sapiens. It holds 7 reactions and 23 genes.

reaction | equation | compartment | EC | gene rule | PMID
HMR_4545 | 5-hydroxy-L-tryptophan + H+ => CO2 + serotonin | cytosol | 4.1.1.28 | DDC | 11513473
HMR_4558 | H2O + O2 + serotonin => 5-hydroxyindoleacetaldehyde + H+ + H2O2 + NH3 | cytosol | 1.4.3.4 | MAOB or MAOA | -
HMR_4559 | 5-hydroxyindoleacetaldehyde + H2O + NAD+ => 5-hydroxyindoleacetate + 2 H+ + NADH | cytosol | 1.2.1.3 | ALDH3A2 or ALDH2 or ALDH1B1 or ALDH9A1 or ALDH7A1 | 8155713, 8605195
HMR_4560 | 5-hydroxyindoleacetaldehyde + H2O + O2 => 5-hydroxyindoleacetate + H+ + H2O2 | cytosol | 1.2.3.1 | AOX1 | 11569919, 16143537
HMR_4561 | 5-hydroxyindoleacetaldehyde + H+ + NADPH <=> 5-hydroxytryptophol + NADP+ | cytosol | 1.1.1.1 | ADHFE1 or ADH6 or ADH1A or ADH7 or ADH1B or ADH5 or ADH4 or ADH1C | 10336614
HMR_4563 | 5-hydroxytryptophol + SAM => 5-methoxytryptophol + H+ + SAH | cytosol | 2.1.1.6 | COMT or LRRC51 or TOMT | 7743212, 11821057
HMR_4548 | 6-hydroxymelatonin + H+ <=> hydroxide + melatonin | cytosol | 1.14.14.1 | CYP1B1 or CYP1A1 or CYP1A2 | 12044950

Genes: DDC, CYP1B1, CYP1A1, CYP1A2, MAOB, MAOA, ALDH3A2, ALDH2, ALDH1B1, ALDH9A1, ALDH7A1, AOX1, ADHFE1, ADH6, ADH1A, ADH7, ADH1B, ADH5, ADH4, ADH1C, COMT, LRRC51, TOMT